Cardiolipin Biosynthesis CL(a-13:0/20:0/a-21:0/22:0) (SMP0328632)

Organism: Mus musculus
Category: Metabolite Pathway / Metabolic

Reactions among these elements:
1. Dihydroxyacetone phosphate + NADH => Glycerol 3-phosphate + NAD; catalyst: Glycerol-3-phosphate dehydrogenase [NAD(+)], cytoplasmic (Gpd1)
2. Anteisotridecanoyl-CoA + Glycerol 3-phosphate => Coenzyme A + LysoPA(a-13:0/0:0); catalyst: Glycerol-3-phosphate acyltransferase

Proteins:
Glycerol-3-phosphate dehydrogenase [NAD(+)], cytoplasmic (Gpd1, P13707); Glycerol-3-phosphate dehydrogenase [NAD(+)], cytoplasmic (Gpd1, Q5DTS5); 1-Acyl-sn-glycerol-3-phosphate acyltransferase epsilon (Agpat5, Q9D1E8); 1-acyl-sn-glycerol-3-phosphate acyltransferase epsilon (Agpat5, Q8CGN6); Phosphatidate cytidylyltransferase 2 (Cds2, Q99L43); Phosphatidate cytidylyltransferase 2 (Cds2, Q6NSU1); CDP-diacylglycerol--glycerol-3-phosphate 3-phosphatidyltransferase, mitochondrial (Pgs1, Q8BHF7); CDP-diacylglycerol--glycerol-3-phosphate 3-phosphatidyltransferase, mitochondrial (Pgs1, Q8R4R7); Phosphatidylglycerophosphatase and protein-tyrosine phosphatase 1 (Ptpmt1, Q66GT5); Phosphatidylglycerophosphatase and protein-tyrosine phosphatase 1 (Ptpmt1, Q9D622); Glycerol-3-phosphate acyltransferase; Cardiolipin synthase

Genes in the diagram:
Gpam, Crls1

Metabolites:
Anteisotridecanoyl-CoA; Coenzyme A; Cytidine monophosphate; Cytidine triphosphate; Dihydroxyacetone phosphate; Eicosanoyl-CoA; Glycerol 3-phosphate; Hydrogen Ion; LysoPA(a-13:0/0:0); NAD; NADH; PG(16:0/16:0); Phosphate; Pyrophosphate; Water

Summary:
Cardiolipin (CL) is an important component of the inner mitochondrial membrane where it constitutes about 20% of the total lipid composition. It is essential for the optimal function of numerous enzymes that are involved in mitochondrial energy metabolism (Wikipedia). Cardiolipin biosynthesis occurs mainly in the mitochondria, but there also exists an alternative synthesis route for CDP-diacylglycerol that takes place in the endoplasmic reticulum. This second route may supplement this pathway. All membrane-localized enzymes are coloured dark green in the image. First, dihydroxyacetone phosphate (or glycerone phosphate) from glycolysis is used by the cytosolic enzyme glycerol-3-phosphate dehydrogenase [NAD(+)] to synthesize sn-glycerol 3-phosphate. Second, the mitochondrial outer membrane enzyme glycerol-3-phosphate acyltransferase esterifies an acyl-group to the sn-1 position of sn-glycerol 3-phosphate to form 1-acyl-sn-glycerol 3-phosphate (lysophosphatidic acid or LPA). Third, the enzyme 1-acyl-sn-glycerol-3-phosphate acyltransferase converts LPA into phosphatidic acid (PA or 1,2-diacyl-sn-glycerol 3-phosphate) by esterifying an acyl-group to the sn-2 position of the glycerol backbone. PA is then transferred to the inner mitochondrial membrane to continue cardiolipin synthesis. Fourth, magnesium-dependent phosphatidate cytidylyltransferase catalyzes the conversion of PA into CDP-diacylglycerol. Fifth, CDP-diacylglycerol--glycerol-3-phosphate 3-phosphatidyltransferase synthesizes phosphatidylglycerophosphate (PGP). Sixth, phosphatidylglycerophosphatase and protein-tyrosine phosphatase dephosphorylates PGP to form phosphatidylglycerol (PG). Last, cardiolipin synthase catalyzes the synthesis of cardiolipin by transferring a phosphatidyl group from a second CDP-diacylglycerol to PG. It requires a divalent metal cation cofactor.

References:
PMID 3027100, PMID 3755721, PMID 3015943, PMID 1721057, PMID 16682971, PMID 16141072